AGORA2 Streptococcus thermophilus LMD 9: Pyrimidine catabolism
Organism: Streptococcus thermophilus LMD 9
16 reactions and 20 genes.

1. ATP:2-deoxy-5-hydroxymethylcytidine-5-diphosphate phosphotransferase
   2-Deoxy-5-hydroxymethylcytidine-5-diphosphate + ATP ⇌ 2-Deoxy-5-hydroxymethylcytidine-5-triphosphate + ADP  (cytosol)
   Genes: WP_011225895.1

2. dCMP deaminase irreversible
   dCMP + H2O + H+ → dUMP + Ammonium  (cytosol)
   Genes: STER_RS08385

3. 5-Nucleotidase (dUMP), EC 3.1.3.5, 3.1.3.89
   dUMP + H2O → Deoxyuridine + phosphate  (cytosol)
   Genes: STER_RS04865 or STER_RS04870

4. dCTP aminohydrolase (dUMP-forming)
   dCTP + 2 H2O → dUMP + Ammonium + Diphosphate  (cytosol)
   Genes: STER_RS04215 or WP_002950496.1

5. NAD dependent dihydoorotic acid dehydrogenase
   (S)-dihydroorotate + NAD+ → H+ + NADH + Orotate  (cytosol)
   Genes: 322159.8.976_10.peg or 322159.8.977_11.peg

6. DUTP Diphosphatase, EC 3.6.1.-, 3.6.1.23, 3.6.1.9
   dUTP + H2O → dUMP + H+ + Diphosphate  (cytosol)
   Genes: (H0506_RS08340 or STER_RS08810) or (WP_011680666.1 or STER_RS01045)

7. 5-Nucleotidase (UMP), EC 3.1.3.5
   H2O + UMP → phosphate + Uridine  (cytosol)
   Genes: STER_RS04870 or STER_RS04865

8. Pyrimidine-Nucleoside Phosphorylase (Uracil), EC 2.4.2.2, 2.4.2.3
   phosphate + Uridine ⇌ alpha-D-Ribose 1-phosphate + uracil  (cytosol)
   Genes: (STER_RS04205 or WP_014621456.1 or STER_RS04200) or (STER_RS04715 or STER_RS02905)

9. pyrimidine nucleoside phosphorylase cytosine, EC 2.4.2.2
   cytosine + alpha-D-Ribose 1-phosphate ⇌ Cytidine + phosphate  (cytosol)
   Genes: STER_RS04200 or WP_014621456.1 or STER_RS04205

10. Cytidine Deaminase, EC 3.5.4.5
   Cytidine + H2O + H+ → Ammonium + Uridine  (cytosol)
   Genes: (WP_002950496.1 or STER_RS04215) or STER_RS03255

11. 5-Nucleotidase (dCMP), EC 3.1.3.5, 3.1.3.89
   dCMP + H2O → Deoxycytidine + phosphate  (cytosol)
   Genes: STER_RS04870 or STER_RS04865

12. Deoxycytidine Deaminase, EC 3.5.4.5
   Deoxycytidine + H2O + H+ → Deoxyuridine + Ammonium  (cytosol)
   Genes: (STER_RS04215 or WP_002950496.1) or STER_RS03255

13. 5-Nucleotidase (CMP), EC 3.1.3.5, 3.1.3.91
   CMP + H2O → Cytidine + phosphate  (cytosol)
   Genes: STER_RS04865 or STER_RS04870

14. 5-Nucleotidase (dTMP), EC 3.1.3.35, 3.1.3.5, 3.1.3.89
   dTMP + H2O → phosphate + Thymidine  (cytosol)
   Genes: STER_RS04865 or STER_RS04870

15. 5, 6-Dihydrouracil:NAD+ Oxidoreductase, EC 1.3.1.1
   5,6-dihydrouracil + NAD+ → H+ + NADH + uracil  (cytosol)
   Genes: STER_RS03405 or WP_011680945.1

16. 5, 6-Dihydrothymine:NAD+ Oxidoreductase, EC 1.3.1.1
   H+ + NADH + Thymine → 5,6-dihydrothymine + NAD+  (cytosol)
   Genes: STER_RS03405 or WP_011680945.1

Genes: WP_011225895.1, WP_002950496.1, STER_RS04215, STER_RS03255, STER_RS08385, 322159.8.976_10.peg, 322159.8.977_11.peg, H0506_RS08340, STER_RS08810, WP_011680666.1, STER_RS01045, STER_RS04865, STER_RS04870, STER_RS04200, WP_014621456.1, STER_RS04205, STER_RS04715, STER_RS02905, STER_RS03405, WP_011680945.1